Purine metabolism in an organism or community that the file does not name
Subsystem of BC07_30 (blhansen/GEM_method_review), a genome-scale metabolic model of an organism or community that the file does not name. It holds 3 reactions and 3 genes.
The model file names no subsystems; reactions are grouped by the subsystem or pathway that their identifiers have in BiGG, VMH, KEGG or MetaCyc, so a group may be only a fragment of its pathway.

1. adenylate kinase, mitochondrial, EC 2.7.4.3
   AMP(2-) + ATP(4-) ⇌ 2 ADP(3-)  (mitochondrion)
   Genes: HGNC:362 or HGNC:363

2. deoxyadenosine kinase, EC 2.7.1.145, 2.7.1.74, 2.7.1.76
   ATP(4-) + 2'-deoxyadenosine → ADP(3-) + dAMP(2-) + proton  (cytoplasm)

3. dATP:pyruvate O2-phosphotransferase Purine metabolism EC:2.7.1.40
   dADP(3-) + proton + phosphoenolpyruvate → dATP(4-) + pyruvate  (cytoplasm)
   Genes: HGNC:9020

Genes: HGNC:362, HGNC:363, HGNC:9020